AGORA2 Salmonella enterica subsp enterica serovar Enteritidis str 81 2625: Tetrahydrobiopterin metabolism
Organism: Salmonella enterica subsp enterica serovar Enteritidis str 81 2625
3 reactions and 2 genes.

1. 6, 7-Dihydropteridine Reductase, EC 1.5.1.34
   6,7-dihydrobiopterin + proton + Nicotinamide adenine dinucleotide - reduced -> Nicotinamide adenine dinucleotide + 5,6,7,8-tetrahydrobiopterin  (cytosol)
   Genes: SEEE2625_RS40535
   MetaNetX MNXR97436

2. GTP Cyclohydrolase I, EC 3.5.4.16
   GTP + Water -> 7,8-dihydroneopterin 3-triphosphate(4-) + Formate + proton  (cytosol)
   Genes: 1079475.3.344_1.peg
   Rhea 17476; KEGG R00424; MetaNetX MNXR100453

3. NADPH:6, 7-Dihydropteridine Oxidoreductase Ec:1.5.1.34
   6,7-dihydrobiopterin + proton + Nicotinamide adenine dinucleotide phosphate - reduced -> Nicotinamide adenine dinucleotide phosphate + 5,6,7,8-tetrahydrobiopterin  (cytosol)
   Genes: SEEE2625_RS40535
   MetaNetX MNXR105334